AGORA2 Bacteroides sp D22: Glyoxylate and dicarboxylate metabolism
Organism: Bacteroides sp D22
5 reactions and 4 genes.

- glycolaldehyde + H2O + NAD+ → glycolate + 2 H+ + NADH in the cytosol. Glycolaldehyde Dehydrogenase (EC 1.2.1.21), no gene assigned. Rhea 20004; KEGG R01333; MetaNetX MNXR100060.
- glyoxylate + H+ + NADH → glycolate + NAD+ in the cytosol. Glycolate dehydrogenase (NAD) (EC 1.1.1.26), encoded by 585544.3.peg.4357. MetaNetX MNXR2759.
- glyoxylate + H+ + NADPH → glycolate + NADP+ in the cytosol. Glycolate Dehydrogenase (NADP) (EC 1.1.1.79), encoded by 585544.3.peg.4357. Rhea 10995; KEGG R00465; MetaNetX MNXR100332.
- H+ + (S)-lactaldehyde + NADH ⇌ (S)-propane-1,2-diol + NAD+ in the cytosol. lacaldehyde reductase (S-propane-1,2-diol forming) (EC 1.1.1.77), encoded by 585544.3.peg.2961. Rhea 15936; KEGG R02258; MetaNetX MNXR95714.
- 2-phosphonatoglycolate(3-) + H2O → glycolate + phosphate in the cytosol. Phosphoglycolate Phosphatase (EC 3.1.3.18), encoded by 585544.3.peg.1885 or 585544.3.peg.2657. MetaNetX MNXR4193.

Genes: 585544.3.peg.4357, 585544.3.peg.2961, 585544.3.peg.1885, 585544.3.peg.2657